Cardiolipin Biosynthesis CL(20:2(11Z,14Z)/20:2(11Z,14Z)/20:5(5Z,8Z,11Z,14Z,17Z)/16:0) (SMP0329720)

Organism: Mus musculus
Category: Metabolite Pathway / Metabolic

Description
Cardiolipin (CL) is an important component of the inner mitochondrial membrane where it constitutes about 20% of the total lipid composition. It is essential for the optimal function of numerous enzymes that are involved in mitochondrial energy metabolism (Wikipedia). Cardiolipin biosynthesis occurs mainly in the mitochondria, but there also exists an alternative synthesis route for CDP-diacylglycerol that takes place in the endoplasmic reticulum. This second route may supplement this pathway. All membrane-localized enzymes are coloured dark green in the image. First, dihydroxyacetone phosphate (or glycerone phosphate) from glycolysis is used by the cytosolic enzyme glycerol-3-phosphate dehydrogenase [NAD(+)] to synthesize sn-glycerol 3-phosphate. Second, the mitochondrial outer membrane enzyme glycerol-3-phosphate acyltransferase esterifies an acyl-group to the sn-1 position of sn-glycerol 3-phosphate to form 1-acyl-sn-glycerol 3-phosphate (lysophosphatidic acid or LPA). Third, the enzyme 1-acyl-sn-glycerol-3-phosphate acyltransferase converts LPA into phosphatidic acid (PA or 1,2-diacyl-sn-glycerol 3-phosphate) by esterifying an acyl-group to the sn-2 position of the glycerol backbone. PA is then transferred to the inner mitochondrial membrane to continue cardiolipin synthesis. Fourth, magnesium-dependent phosphatidate cytidylyltransferase catalyzes the conversion of PA into CDP-diacylglycerol. Fifth, CDP-diacylglycerol--glycerol-3-phosphate 3-phosphatidyltransferase synthesizes phosphatidylglycerophosphate (PGP). Sixth, phosphatidylglycerophosphatase and protein-tyrosine phosphatase dephosphorylates PGP to form phosphatidylglycerol (PG). Last, cardiolipin synthase catalyzes the synthesis of cardiolipin by transferring a phosphatidyl group from a second CDP-diacylglycerol to PG. It requires a divalent metal cation cofactor.

Proteins
Glycerol-3-phosphate dehydrogenase [NAD(+)], cytoplasmic (Gpd1, P13707); Glycerol-3-phosphate dehydrogenase [NAD(+)], cytoplasmic (Gpd1, Q5DTS5); 1-Acyl-sn-glycerol-3-phosphate acyltransferase epsilon (Agpat5, Q9D1E8); 1-acyl-sn-glycerol-3-phosphate acyltransferase epsilon (Agpat5, Q8CGN6); Phosphatidate cytidylyltransferase 2 (Cds2, Q99L43); Phosphatidate cytidylyltransferase 2 (Cds2, Q6NSU1); CDP-diacylglycerol--glycerol-3-phosphate 3-phosphatidyltransferase, mitochondrial (Pgs1, Q8BHF7); CDP-diacylglycerol--glycerol-3-phosphate 3-phosphatidyltransferase, mitochondrial (Pgs1, Q8R4R7); Phosphatidylglycerophosphatase and protein-tyrosine phosphatase 1 (Ptpmt1, Q66GT5); Phosphatidylglycerophosphatase and protein-tyrosine phosphatase 1 (Ptpmt1, Q9D622); Glycerol-3-phosphate acyltransferase; Cardiolipin synthase

Genes in the diagram
Gpam, Crls1

Metabolites
Coenzyme A; Cytidine monophosphate; Cytidine triphosphate; Dihydroxyacetone phosphate; Eicosadienoyl-CoA; Glycerol 3-phosphate; Hydrogen Ion; LysoPA(20:2(11Z,14Z)/0:0); NAD; NADH; PA(20:2(11Z,14Z)/20:2(11Z,14Z)); PG(16:0/16:0); Phosphate; Pyrophosphate; Water

Reactions among these elements
1. Dihydroxyacetone phosphate + NADH => Glycerol 3-phosphate + NAD; catalyst: Glycerol-3-phosphate dehydrogenase [NAD(+)], cytoplasmic (Gpd1)
2. Eicosadienoyl-CoA + Glycerol 3-phosphate => Coenzyme A + LysoPA(20:2(11Z,14Z)/0:0); catalyst: Glycerol-3-phosphate acyltransferase (Gpam)
3. LysoPA(20:2(11Z,14Z)/0:0) + Eicosadienoyl-CoA => Coenzyme A + PA(20:2(11Z,14Z)/20:2(11Z,14Z)); catalyst: 1-Acyl-sn-glycerol-3-phosphate acyltransferase epsilon

References
PMID 3027100, PMID 3755721, PMID 3015943, PMID 1721057, PMID 16682971, PMID 16141072